Tryptophan metabolism - Nocardioides sp. WV_118_6
KEGG pathway nocw00380
Organism: Nocardioides sp. WV_118_6 (Prokaryotes > Bacteria > Actinomycetota > Nocardioides)
The steps and any description are KEGG's general ones. This genome's genes are matched to them by orthology.
Only part of this genome's gene assignments is listed here.
Class: Metabolism > Amino acid metabolism

## Reactions
  L-Tryptophan => L-Formylkynurenine. L-Tryptophan + Oxygen <=> L-Formylkynurenine (R00678, EC 1.13.11.11). Catalysed by tryptophan 2,3-dioxygenase: ABFU82_11150.
  2-Aminomuconate semialdehyde => 2-Aminomuconate. 2-Aminomuconate semialdehyde + NAD+ + H2O <=> 2-Aminomuconate + H+ + NADH (R03889, EC 1.2.1.32). Catalysed by aminomuconate-semialdehyde/2-hydroxymuconate-6-semialdehyde dehydrogenase: ABFU82_00900.
  3-Hydroxyanthranilate => Cinnavalininate. 2 3-Hydroxyanthranilate + 4 Oxygen <=> Cinnavalininate + 2 Superoxide + 2 Hydrogen peroxide + 2 H+ (R02670, EC 1.11.1.21). Catalysed by catalase-peroxidase: katG (ABFU82_10660).
  Indole-3-acetaldehyde => Indole-3-acetate. Indole-3-acetaldehyde + NAD+ + H2O <=> Indole-3-acetate + NADH + H+ (R02678, EC 1.2.1.3). Catalysed by aldehyde dehydrogenase (NAD+): ABFU82_13420.
  3-Indoleacetonitrile => Indole-3-acetate. 3-Indoleacetonitrile + 2 H2O <=> Indole-3-acetate + Ammonia (R03093, EC 3.5.5.1). Catalysed by nitrilase: ABFU82_18170.
  3-Hydroxykynurenamine => 4,8-Dihydroxyquinoline. 3-Hydroxykynurenamine + Oxygen <=> 4,8-Dihydroxyquinoline + Ammonia + Hydrogen peroxide (R04907, EC 1.4.3.4). Catalysed by monoamine oxidase: ABFU82_02595.
  2-Oxoadipate => Glutaryl-CoA. 2-Oxoadipate + CoA + NAD+ <=> Glutaryl-CoA + CO2 + NADH + H+ (R01933, EC 1.2.1.-). Catalysed by dihydrolipoyl dehydrogenase: lpdA (ABFU82_13250).
  Crotonoyl-CoA => (S)-3-Hydroxybutanoyl-CoA. (S)-3-Hydroxybutanoyl-CoA <=> Crotonoyl-CoA + H2O (R03026, EC 4.2.1.17). Catalysed by enoyl-CoA hydratase: ABFU82_10850.
  Acetoacetyl-CoA => Acetyl-CoA. 2 Acetyl-CoA <=> CoA + Acetoacetyl-CoA (R00238, EC 2.3.1.9). Catalysed by acetyl-CoA C-acetyltransferase: ABFU82_03770.
  5-Hydroxykynurenamine => 4,6-Dihydroxyquinoline. 5-Hydroxykynurenamine + H2O + Oxygen <=> 4,6-Dihydroxyquinoline + Ammonia + Hydrogen peroxide + H2O (R04908, EC 1.4.3.4). Catalysed by monoamine oxidase: ABFU82_02595.
  Serotonin => 5-Hydroxyindoleacetaldehyde. Serotonin + H2O + Oxygen <=> 5-Hydroxyindoleacetaldehyde + Ammonia + Hydrogen peroxide (R02908, EC 1.4.3.4). Catalysed by monoamine oxidase: ABFU82_02595.
  5-Hydroxyindoleacetaldehyde => 5-Hydroxyindoleacetate. 5-Hydroxyindoleacetaldehyde + NAD+ + H2O <=> 5-Hydroxyindoleacetate + H+ + NADH (R04903, EC 1.2.1.3). Catalysed by aldehyde dehydrogenase (NAD+): ABFU82_13420.
  Tryptamine => Indole-3-acetaldehyde. Tryptamine + H2O + Oxygen <=> Indole-3-acetaldehyde + Ammonia + Hydrogen peroxide (R02173, EC 1.4.3.4). Catalysed by monoamine oxidase: ABFU82_02595.
